Methylglyoxal Metabolism in an organism or community that the file does not name
Subsystem of SRR9206471.asm1 (Gibbons-Lab/2021_microbiome_course_data), a genome-scale metabolic model of an organism or community that the file does not name. It holds 6 reactions and 7 genes.
The model file names no subsystems; reactions are grouped by the subsystem or pathway that their identifiers have in BiGG, VMH, KEGG or MetaCyc, so a group may be only a fragment of its pathway.

- Dihydroxyacetone phosphate -> Methylglyoxal + Phosphate in the cytosol. Methylglyoxal synthase (EC 4.2.3.3), encoded by k141_27_198 (can also be spontaneous).
- H+ + Methylglyoxal + NADPH -> Acetol cytosol + NADP+ in the cytosol. Aldose reductase (methylglyoxal) (EC 1.1.1.-), encoded by k141_144_2 or k141_155_125 or k141_51_30.
- H+ + Methylglyoxal + NADH -> D-Lactaldehyde + NAD+ in the cytosol. D-Lactaldehyde:NAD+ 1-oxidoreductase (EC 1.1.1.78, 1.1.1.79), encoded by k141_155_125.
- H+ + D-Lactaldehyde + NADH <-> (R)-Propane-1,2-diol + NAD+ in the cytosol. Lacaldehyde reductase (R-propane-1,2-diol forming) (EC 1.1.1.77), encoded by k141_155_125 or k141_15_3.
- Reduced glutathione + Methylglyoxal -> (R)-S-Lactoylglutathione in the cytosol. Lactoylglutathione lyase (EC 4.4.1.5), encoded by k141_133_4.
- H2O + (R)-S-Lactoylglutathione -> Reduced glutathione + H+ + D-Lactate in the cytosol. Hydroxyacylglutathione hydrolase (EC 3.1.2.6), encoded by k141_149_56.